phaeogem Phytophthora infestans: coenzyme A biosynthesis II (eukaryotic)
Organism: Phytophthora infestans
4 reactions and 12 genes.

1. (R)-4'-Phosphopantothenate:L-cysteine ligase
   (R)-4'-phosphopantothenate + L-cysteine + ATP => H+ + (R)-4'-phosphopantothenoyl-L-cysteine + diphosphate + AMP  (cytosol)
   Genes: (PITG_16385T0) or (PITG_05669T0)

2. N-[(R)-4'-Phosphopantothenoyl]-L-cysteine carboxy-lyase
   H+ + (R)-4'-phosphopantothenoyl-L-cysteine => 4'-phosphopantetheine + CO2  (cytosol)
   Genes: (PITG_17335T0) or (PITG_06749T0) or (PITG_10501T0 and PITG_02984T0) or (PITG_03499T0) or (PITG_10345T0) or (PITG_12810T0)

3. ATP:pantetheine-4'-phosphate adenylyltransferase
   H+ + 4'-phosphopantetheine + ATP => 3'-dephospho-CoA + diphosphate  (cytosol)
   Genes: (PITG_01235T0) or (PITG_01049T0) or (PITG_17396T0)

4. ATP:dephospho-CoA 3'-phosphotransferase
   3'-dephospho-CoA + ATP => CoA + ADP + H+  (cytosol)
   Genes: (PITG_01235T0) or (PITG_01049T0)